inosine-5'-phosphate biosynthesis II in an organism or community that the file does not name
Subsystem of LF82 (PaulineGHG/aucomana), a genome-scale metabolic model of an organism or community that the file does not name. It holds 5 reactions and 5 genes.

1. Phosphoribosylaminoimidazole carboxylase ATPase subunit
   5-amino-1-(5-phospho-D-ribosyl)imidazole-4-carboxylate + 2 H+ <=> 5-amino-1-(5-phospho-β-D-ribosyl)imidazole + CO2  (cytosol)
   Genes: (LF82_1780) or (LF82_1777)

2. IMP 1,2-hydrolase (decyclizing)
   IMP + H2O <=> 5-formamido-1-(5-phospho-D-ribosyl)-imidazole-4-carboxamide  (cytosol)
   Genes: LF82_1779

3. 10-Formyltetrahydrofolate:5'-phosphoribosyl-5-amino-4-
   an N10-formyltetrahydrofolate + 5-amino-1-(5-phospho-D-ribosyl)imidazole-4-carboxamide <=> a tetrahydrofolate + 5-formamido-1-(5-phospho-D-ribosyl)-imidazole-4-carboxamide  (cytosol)
   Genes: LF82_1779

4. 1-(5-Phosphoribosyl)-5-amino-4-carboxyimidazole:L-aspartate ligase
   ATP + L-aspartate + 5-amino-1-(5-phospho-D-ribosyl)imidazole-4-carboxylate => H+ + ADP + phosphate + 5'-phosphoribosyl-4-(N-succinocarboxamide)-5-aminoimidazole  (cytosol)
   Genes: LF82_1775

5. adenylosuccinate lyase
   5'-phosphoribosyl-4-(N-succinocarboxamide)-5-aminoimidazole <=> 5-amino-1-(5-phospho-D-ribosyl)imidazole-4-carboxamide + fumarate  (cytosol)
   Genes: LF82_1774